Carbon fixation pathways in prokaryotes in Mycobacterium canettii CIPT 140070017
Subsystem of Path2Models BMID000000142339, a genome-scale metabolic model of Mycobacterium canettii CIPT 140070017. It holds 29 reactions and 84 genes.
The model assigns no subsystems; reactions are grouped by the KEGG pathway of their KEGG reaction, so a group may be only a fragment of its pathway. Arrows are two-way because the pipeline did not curate directions.

- ADP + phosphate + succinyl-CoA(5-) <=> CoA + succinate(2-) + ATP in the intracellular. Succinate:CoA ligase (ADP-forming) (EC 6.2.1.4, 6.2.1.5), encoded by BN45_20259 or BN45_20260.
- H(+) + succinate(2-) + FAD <=> H(+) + FADH2 + fumarate(2-) in the intracellular. Succinate:(acceptor) oxidoreductase (EC 1.3.5.1, 1.3.99.1), encoded by BN45_10271 or BN45_10272 or BN45_40028 or BN45_40029 or BN45_40030 or BN45_40031 or BN45_60357 or BN45_60358 or BN45_60359 or BN45_60360.
- H2O + fumarate(2-) <=> (S)-malate in the intracellular. (S)-malate hydro-lyase (fumarate-forming) (EC 4.2.1.2), encoded by BN45_30140.
- H(+) + NADH(2-) + oxaloacetate <=> NAD(+) + (S)-malate in the intracellular. (S)-malate:NAD+ oxidoreductase (EC 1.1.1.299, 1.1.1.37, 1.1.1.38), encoded by BN45_30303.
- succinyl-CoA(5-) + (S)-malate <=> (S)-malyl-CoA + succinate(2-) in the intracellular. succinyl-CoA:malate CoA-transferase (EC 2.8.3.-), encoded by BN45_20259 or BN45_20260.
- H(+) + NADH(2-) + acetoacetyl-CoA(4-) <=> (S)-3-hydroxybutanoyl-CoA(4-) + NAD(+) in the intracellular. (S)-3-Hydroxybutanoyl-CoA:NAD+ oxidoreductase (EC 1.1.1.157, 1.1.1.211, 1.1.1.35), encoded by BN45_20151 or BN45_10517 or BN45_40195.
- H2O + crotonoyl-CoA(4-) <=> (S)-3-hydroxybutanoyl-CoA(4-) in the intracellular. (S)-3-Hydroxybutanoyl-CoA hydro-lyase (EC 4.2.1.-, 4.2.1.116, 4.2.1.17, 4.2.1.55), encoded by BN45_100006 or BN45_100045 or BN45_10244 or BN45_10504 or BN45_10724 or BN45_10769 or BN45_10771 or BN45_110135 or BN45_20151 or BN45_20198 or BN45_20280 or BN45_30109 or BN45_30110 or BN45_30192 or BN45_30193 or BN45_30570 or BN45_50207 or BN45_50869 or BN45_51058 or BN45_60020 or BN45_70013.
- H2O + cis-aconitate(3-) <=> isocitrate(3-) in the intracellular. isocitrate hydro-lyase (cis-aconitate-forming) (EC 4.2.1.3), encoded by BN45_30574.
- CO(2) + 2-oxoglutarate + NADPH <=> NADP(+) + isocitrate(3-) in the intracellular. Isocitrate:NADP+ oxidoreductase (decarboxylating) (EC 1.1.1.42), encoded by BN45_10078 or BN45_60383.
- H(+) + malonyl-CoA(5-) + NADPH <=> CoA + 3-oxopropanoate + NADP(+) in the intracellular. 3-oxopropanoate:NADP+ oxidoreductase (CoA-malonylating) (EC 1.2.1.-, 1.2.1.18, 1.2.1.75), encoded by BN45_20013.
- (6R)-5,10-methylenetetrahydrofolate + NADP(+) <=> (6R)-5,10-methenyltetrahydrofolate + NADPH in the intracellular. 5,10-methylenetetrahydrofolate:NADP+ oxidoreductase (EC 1.5.1.5), encoded by BN45_60388.
- H2O + (6R)-5,10-methenyltetrahydrofolate <=> H(+) + 10-formyltetrahydrofolate(2-) in the intracellular. 5,10-Methenyltetrahydrofolate 5-hydrolase (decyclizing) (EC 3.5.4.9, 6.3.4.3), encoded by BN45_60388.
- ATP + formate + (6S)-5,6,7,8-tetrahydrofolate <=> 10-formyltetrahydrofolate(2-) + ADP + phosphate in the intracellular. Formate:tetrahydrofolate ligase (ADP-forming) (EC 3.5.4.9, 6.3.4.3), encoded by BN45_10433 or BN45_20265 or BN45_20266.
- H2O + cis-aconitate(3-) <=> citrate in the intracellular. citrate hydro-lyase (cis-aconitate-forming) (EC 4.2.1.3, 4.2.1.4), encoded by BN45_30574.
- CoA + citrate + ATP <=> acetyl-CoA(4-) + oxaloacetate + ADP + phosphate in the intracellular. acetyl-CoA:oxaloacetate C-acetyltransferase [(pro-S)-carboxymethyl-forming, ADP-phosphorylating] (EC 2.3.3.8, 4.1.3.6), encoded by BN45_20181 or BN45_20188 or BN45_30181 or BN45_50881 or BN45_60063.
- diphosphate(3-) + AMP + acetyl-CoA(4-) <=> CoA + acetate + ATP in the intracellular. Acetate:CoA ligase (AMP-forming) (EC 6.2.1.1), encoded by BN45_110020.
- acetyl phosphate(2-) + ADP <=> acetate + ATP in the intracellular. ATP:acetate phosphotransferase (EC 2.7.2.1, 2.7.2.15), encoded by BN45_10447.
- CoA + acetoacetyl-CoA(4-) <=> 2 acetyl-CoA(4-) in the intracellular. Acetyl-CoA:acetyl-CoA C-acetyltransferase (EC 2.3.1.16, 2.3.1.9), encoded by BN45_100014 or BN45_100041 or BN45_100051 or BN45_10267 or BN45_20150 or BN45_20211 or BN45_30114 or BN45_30404 or BN45_50132.
- CoA + acetyl phosphate(2-) <=> acetyl-CoA(4-) + phosphate in the intracellular. acetyl-CoA:phosphate acetyltransferase (EC 2.3.1.8), encoded by BN45_10446.
- H(+) + malonyl-CoA(5-) + ADP + phosphate <=> acetyl-CoA(4-) + ATP + bicarbonate in the intracellular. Acetyl-CoA:carbon-dioxide ligase (ADP-forming) (EC 6.4.1.2), encoded by BN45_20197 or BN45_50885 or BN45_60323.
- pyruvate + ATP + bicarbonate <=> H(+) + oxaloacetate + ADP + phosphate in the intracellular. Pyruvate:carbon-dioxide ligase (ADP-forming) (EC 6.4.1.1), encoded by BN45_51381.
- H(+) + oxaloacetate + phosphate <=> CO(2) + H2O + phosphoenolpyruvate in the intracellular. phosphate:oxaloacetate carboxy-lyase (adding phosphate;phosphoenolpyruvate-forming) (EC 4.1.1.31), encoded by BN45_10233.
- 2 H(+) + CO(2) + 2 reduced ferredoxin + succinyl-CoA(5-) <=> CoA + 2 oxidized ferredoxin + 2-oxoglutarate in the intracellular. 2-oxoglutarate:ferredoxin oxidoreductase (decarboxylating) (EC 1.2.7.3), encoded by BN45_50836 or BN45_50837 or BN45_10511 or BN45_20064 or BN45_50542 or BN45_60341.
- H(+) + CO(2) + reduced ferredoxin + acetyl-CoA(4-) <=> CoA + oxidized ferredoxin + pyruvate in the intracellular. pyruvate:ferredoxin 2-oxidoreductase (CoA-acetylating) (EC 1.2.7.-, 1.2.7.1), encoded by BN45_10511 or BN45_20064 or BN45_20131 or BN45_50573 or BN45_50878 or BN45_50879 or BN45_50880 or BN45_60341.
- pyruvate + ATP + phosphate <=> H(+) + diphosphate(3-) + AMP + phosphoenolpyruvate in the intracellular. ATP:pyruvate,phosphate phosphotransferase (EC 2.7.9.1), encoded by BN45_30176.
- H2O + pyruvate + ATP <=> 2 H(+) + AMP + phosphoenolpyruvate + phosphate in the intracellular. ATP:pyruvate,water phosphotransferase (EC 2.7.9.2), encoded by BN45_40085.
- H(+) + (S)-methylmalonyl-CoA(5-) + ADP + phosphate <=> ATP + bicarbonate + propionyl-CoA(4-) in the intracellular. Propanoyl-CoA:carbon-dioxide ligase (ADP-forming) (EC 6.4.1.3), encoded by BN45_20282 or BN45_60317.
- succinyl-CoA(5-) <=> (R)-methylmalonyl-CoA(5-) in the intracellular. (R)-Methylmalonyl-CoA CoA-carbonylmutase (EC 5.4.99.2), encoded by BN45_30594 or BN45_30595.
- H2O + acryloyl-CoA(4-) <=> 3-hydroxypropanoyl-CoA(4-) in the intracellular. 3-Hydroxypropionyl-CoA hydro-lyase (EC 4.2.1.116, 4.2.1.17), encoded by BN45_100006 or BN45_100045 or BN45_10244 or BN45_10504 or BN45_10724 or BN45_10769 or BN45_10771 or BN45_110135 or BN45_20151 or BN45_20198 or BN45_20280 or BN45_30109 or BN45_30110 or BN45_30192 or BN45_30193 or BN45_30570 or BN45_50207 or BN45_50869 or BN45_51058 or BN45_60020 or BN45_70013.